output_orthofinder_from_CFT073 (PaulineGHG/aucomana): pyruvate fermentation to propanoate I
Organism: an organism or community that the file does not name
3 reactions and 9 genes.

reaction | equation | compartment | EC | gene rule | PMID
Fumarate hydratase class II | (S)-malate ⇌ H2O + fumarate | cytosol | - | (LF82_0776) or (LF82_0777) or (LF82_0778) | -
Fumarate reductase 13 kDa hydrophobic protein | a menaquinol + fumarate ⇌ a menaquinone + succinate | cytosol | - | (LF82_0735) or (LF82_0733) or (LF82_0732) or (LF82_0734) | -
NAD-dependent malic enzyme | (S)-malate + NAD+ ⇌ oxaloacetate + NADH + H+ | cytosol | - | (LF82_1284) or (LF82_1254) | -

Genes: LF82_0776, LF82_0777, LF82_0778, LF82_1284, LF82_1254, LF82_0735, LF82_0733, LF82_0732, LF82_0734